One subsystem of 125 (SBRG/bigg_models), a genome-scale metabolic model of an organism or community that the file does not name: 8 reactions and 10 genes.

1. OPET decarboxylase
   5-Carboxy-2-oxohept-3-enedioate -> CO2 + 2-Hydroxyhepta-2-4-dienedioate  (cytosol)
   Genes: ECB_04230

2. 3 Nitrotyramine oxygen oxidoreductase deaminating  flavin containing   periplasm
   3 Nitrotyramine + H2O + O2 -> Ammonium + Hydrogen peroxide + 4 Hydroxy 3 Nitro Phenylacetaldehyde  (periplasm)
   Genes: ECB_01358

3. Aldehyde dehydrogenase  4 hydroxyphenylacetaldehyde  NAD, EC 1.2.1.53
   4 Hydroxyphenylacetaldehyde + H2O + NAD+ -> NADH + 2 H+ + 4-Hydroxyphenylacetate  (cytosol)
   Genes: ECB_01357

4. Aldehyde dehydrogenase  3 4 dihydroxyphenylacetaldehyde  NAD, EC 1.2.1.29, 1.2.1.3, 1.2.1.5
   H2O + 3 4 Dihydroxyphenylacetaldehyde + NAD+ -> NADH + 2 H+ + 3-4-Dihydroxyphenylacetate  (cytosol)
   Genes: ECB_01357

5. Aldehyde dehydrogenase  4 hydroxy 3 nitrophenylacetaldehyde  NAD
   H2O + 4 Hydroxy 3 Nitro Phenylacetaldehyde + NAD+ -> NADH + 4 Hydroxy 3 Nitro Phenylacetic acid + 2 H+  (cytosol)
   Genes: ECB_01357

6. HPA permease
   H+ [periplasm] + 3 Hydroxyphenylacetic acid [periplasm] -> H+ [cytosol] + 3 Hydroxyphenylacetic acid [cytosol]
   Genes: ECB_04224

7. HPA monooxygenase, EC 1.14.13.3, 1.14.14.9
   3 Hydroxyphenylacetic acid + NADH + H+ + O2 -> H2O + NAD+ + 3-4-Dihydroxyphenylacetate  (cytosol)
   Genes: ECB_04221 and ECB_04222

8. Phenylacetic acid transport via outer membrane porin
   Phenylacetic acid [extracellular] <-> Phenylacetic acid [periplasm]
   Genes: ECB_00238 or ECB_00933 or ECB_01348 or ECB_02142

Subsystem: Aromatic Acid Breakdown